2-Oxocarboxylic acid metabolism - Cedecea neteri SSMD04
KEGG pathway cnt01210
Organism: Cedecea neteri SSMD04 (Prokaryotes > Bacteria > Enterobacteria > Cedecea)
The steps and any description are KEGG's general ones. This genome's genes are matched to them by orthology.
Class: Pathway map

2-Oxocarboxylic acids, also called 2-oxo acids and alpha-keto acids, are the most elementary set of metabolites that includes pyruvate (2-oxopropanoate), 2-oxobutanoate, oxaloacetate (2-oxosuccinate) and 2-oxoglutarate. This diagram illustrates the architecture of chain extension and modification reaction modules for 2-oxocarboxylic acids. The chain extension module RM001 is a tricarboxylic pathway where acetyl-CoA derived carbon is used to extend the chain length by one. The chain modification modules RM002 (including RM032) and RM033, together with a reductive amination step (RC00006 or RC00036), generate basic and branched-chain amino acids, respectively. The modification module RM030 is used in the biosynthesis of glucosinolates, a class of plant secondary metabolites, for conversion to oxime followed by addition of thio-glucose moiety. Furthermore, the chain extension from 2-oxoadipate to 2-oxosuberate is followed by coenzyme B biosynthesis in methonogenic archaea.

## Valine/isoleucine biosynthesis, pyruvate => valine / 2-oxobutanoate => isoleucine (module M00019, complete in this genome)
Step 1: Pyruvate => (S)-2-Acetolactate. (S)-2-Acetolactate + CO2 <=> 2 Pyruvate (R00226, EC 2.2.1.6). Catalysed by acetolactate synthase I/II/III large subunit: JT31_02455, JT31_07275, JT31_08850, JT31_11775, JT31_15910, JT31_20490; acetolactate synthase I/III small subunit: JT31_07270, ilvH (JT31_08845); acetolactate synthase II small subunit: ilvM (JT31_11770).
Step 2: (S)-2-Acetolactate <=> 3-Hydroxy-3-methyl-2-oxobutanoic acid (R05071, EC 1.1.1.86). Catalysed by ketol-acid reductoisomerase: JT31_11745.
Step 3: 3-Hydroxy-3-methyl-2-oxobutanoic acid => (R)-2,3-Dihydroxy-3-methylbutanoate. (R)-2,3-Dihydroxy-3-methylbutanoate + NADP+ <=> 3-Hydroxy-3-methyl-2-oxobutanoic acid + NADPH + H+ (R04440, EC 1.1.1.86). Catalysed by ketol-acid reductoisomerase: JT31_11745.
  Alternative to steps 2-3: (S)-2-Acetolactate => (R)-2,3-Dihydroxy-3-methylbutanoate. (R)-2,3-Dihydroxy-3-methylbutanoate + NADP+ <=> (S)-2-Acetolactate + NADPH + H+ (R04439, EC 1.1.1.86). Catalysed by ketol-acid reductoisomerase: JT31_11745.
Step 4: (R)-2,3-Dihydroxy-3-methylbutanoate => 3-Methyl-2-oxobutanoic acid. (R)-2,3-Dihydroxy-3-methylbutanoate <=> 3-Methyl-2-oxobutanoic acid + H2O (R04441, EC 4.2.1.9). Catalysed by dihydroxy-acid dehydratase: JT31_11760.
Step 5: 3-Methyl-2-oxobutanoic acid <=> L-Valine. L-Valine + 2-Oxoglutarate <=> 3-Methyl-2-oxobutanoic acid + L-Glutamate (R01214, EC 2.6.1.42). Catalysed by branched-chain amino acid aminotransferase: JT31_11765.
Step 6: New starting compound: 2-Oxobutanoate => (S)-2-Aceto-2-hydroxybutanoate. Pyruvate + 2-Oxobutanoate <=> (S)-2-Aceto-2-hydroxybutanoate + CO2 (R08648, EC 2.2.1.6). Catalysed by acetolactate synthase I/II/III large subunit: JT31_02455, JT31_07275, JT31_08850, JT31_11775, JT31_15910, JT31_20490; acetolactate synthase I/III small subunit: JT31_07270, ilvH; acetolactate synthase II small subunit: ilvM.
Step 7: (S)-2-Aceto-2-hydroxybutanoate <=> (R)-3-Hydroxy-3-methyl-2-oxopentanoate (R05069, EC 1.1.1.86). Catalysed by ketol-acid reductoisomerase: JT31_11745.
Step 8: (R)-3-Hydroxy-3-methyl-2-oxopentanoate => (R)-2,3-Dihydroxy-3-methylpentanoate. (R)-2,3-Dihydroxy-3-methylpentanoate + NADP+ <=> (R)-3-Hydroxy-3-methyl-2-oxopentanoate + NADPH + H+ (R05068, EC 1.1.1.86). Catalysed by ketol-acid reductoisomerase: JT31_11745.
Step 9: (R)-2,3-Dihydroxy-3-methylpentanoate => (S)-3-Methyl-2-oxopentanoic acid. (R)-2,3-Dihydroxy-3-methylpentanoate <=> (S)-3-Methyl-2-oxopentanoic acid + H2O (R05070, EC 4.2.1.9). Catalysed by dihydroxy-acid dehydratase: JT31_11760.
Step 10: (S)-3-Methyl-2-oxopentanoic acid <=> L-Isoleucine. L-Isoleucine + 2-Oxoglutarate <=> (S)-3-Methyl-2-oxopentanoic acid + L-Glutamate (R02199, EC 2.6.1.42). Catalysed by branched-chain amino acid aminotransferase: JT31_11765.

## Citrate cycle, first carbon oxidation, oxaloacetate => 2-oxoglutarate (module M00010, complete in this genome)
Step 1: Oxaloacetate + Acetyl-CoA => Citrate. Citrate + CoA <=> Acetyl-CoA + H2O + Oxaloacetate (R00351, EC 2.3.3.1). Catalysed by citrate synthase: gltA (JT31_06240).
Step 2: Citrate => Isocitrate. Citrate <=> cis-Aconitate + H2O (R01325, EC 4.2.1.3). Catalysed by aconitate hydratase: JT31_00125; aconitate hydratase 2 / 2-methylisocitrate dehydratase: JT31_08655. Then: Isocitrate <=> cis-Aconitate + H2O (R01900, EC 4.2.1.3). Catalysed by aconitate hydratase: JT31_00125; aconitate hydratase 2 / 2-methylisocitrate dehydratase: JT31_08655. Alternatively: Citrate <=> Isocitrate (R01324, EC 4.2.1.3). Catalysed by aconitate hydratase: JT31_00125; aconitate hydratase 2 / 2-methylisocitrate dehydratase: JT31_08655.
Step 3: Isocitrate => 2-Oxoglutarate. Isocitrate + NADP+ <=> Oxalosuccinate + NADPH + H+ (R01899, EC 1.1.1.42). Catalysed by isocitrate dehydrogenase: JT31_04030. Then: Oxalosuccinate <=> 2-Oxoglutarate + CO2 (R00268, EC 1.1.1.42). Catalysed by isocitrate dehydrogenase: JT31_04030. Alternatively: Isocitrate + NADP+ <=> 2-Oxoglutarate + CO2 + NADPH + H+ (R00267, EC 1.1.1.42). Catalysed by isocitrate dehydrogenase: JT31_04030.

## Ornithine biosynthesis, glutamate => ornithine (module M00028, complete in this genome)
Step 1: L-Glutamate => N-Acetyl-L-glutamate. Acetyl-CoA + L-Glutamate <=> CoA + N-Acetyl-L-glutamate (R00259, EC 2.3.1.1). Catalysed by amino-acid N-acetyltransferase: JT31_16405.
Step 2: N-Acetyl-L-glutamate => N-Acetyl-L-glutamate 5-phosphate. ATP + N-Acetyl-L-glutamate <=> ADP + N-Acetyl-L-glutamate 5-phosphate (R02649, EC 2.7.2.8). Catalysed by acetylglutamate kinase: JT31_11870.
Step 3: N-Acetyl-L-glutamate 5-phosphate => N-Acetyl-L-glutamate 5-semialdehyde. N-Acetyl-L-glutamate 5-semialdehyde + Orthophosphate + NADP+ <=> N-Acetyl-L-glutamate 5-phosphate + NADPH + H+ (R03443, EC 1.2.1.38). Catalysed by N-acetyl-gamma-glutamyl-phosphate reductase: JT31_11875.
Step 4: N-Acetyl-L-glutamate 5-semialdehyde => N-Acetylornithine. N-Acetylornithine + 2-Oxoglutarate <=> N-Acetyl-L-glutamate 5-semialdehyde + L-Glutamate (R02283, EC 2.6.1.11). Catalysed by acetylornithine/N-succinyldiaminopimelate aminotransferase: argD (JT31_14070).
Step 5: N-Acetylornithine => L-Ornithine. N-Acetylornithine + H2O <=> Acetate + L-Ornithine (R00669, EC 3.5.1.16). Catalysed by acetylornithine deacetylase: JT31_11880, JT31_20955.

## Leucine biosynthesis, 2-oxoisovalerate => 2-oxoisocaproate (module M00432, complete in this genome)
Step 1: 3-Methyl-2-oxobutanoic acid + Acetyl-CoA => alpha-Isopropylmalate. alpha-Isopropylmalate + CoA <=> Acetyl-CoA + 3-Methyl-2-oxobutanoic acid + H2O (R01213, EC 2.3.3.13). Catalysed by 2-isopropylmalate synthase: JT31_08860, JT31_16910.
Step 2: alpha-Isopropylmalate => (2R,3S)-3-Isopropylmalate. alpha-Isopropylmalate <=> 2-Isopropylmaleate + H2O (R03968, EC 4.2.1.33). Catalysed by 3-isopropylmalate/(R)-2-methylmalate dehydratase large subunit: JT31_01175, JT31_08870; 3-isopropylmalate/(R)-2-methylmalate dehydratase small subunit: JT31_01180, leuD (JT31_08875). Then: (2R,3S)-3-Isopropylmalate <=> 2-Isopropylmaleate + H2O (R04001, EC 4.2.1.33). Catalysed by 3-isopropylmalate/(R)-2-methylmalate dehydratase large subunit: JT31_01175, JT31_08870; 3-isopropylmalate/(R)-2-methylmalate dehydratase small subunit: JT31_01180, leuD.
Step 3: (2R,3S)-3-Isopropylmalate => 4-Methyl-2-oxopentanoate. (2R,3S)-3-Isopropylmalate + NAD+ <=> (2S)-2-Isopropyl-3-oxosuccinate + NADH + H+ (R04426, EC 1.1.1.85). Catalysed by 3-isopropylmalate dehydrogenase: JT31_08865. Then: 4-Methyl-2-oxopentanoate + CO2 <=> (2S)-2-Isopropyl-3-oxosuccinate (R01652). Non-enzymatic.

## Pyruvate oxidation, pyruvate => acetyl-CoA (module M00307, complete in this genome)
Step 1: Pyruvate + Thiamin diphosphate => 2-(alpha-Hydroxyethyl)thiamine diphosphate. Pyruvate + Thiamin diphosphate <=> 2-(alpha-Hydroxyethyl)thiamine diphosphate + CO2 (R00014, EC 1.2.4.1, 2.2.1.6). Catalysed by pyruvate dehydrogenase E1 component: aceE (JT31_08675); acetolactate synthase I/II/III large subunit: JT31_02455, JT31_07275, JT31_08850, JT31_11775, JT31_15910, JT31_20490; acetolactate synthase I/III small subunit: JT31_07270, ilvH; acetolactate synthase II small subunit: ilvM.
Step 2: 2-(alpha-Hydroxyethyl)thiamine diphosphate + Enzyme N6-(lipoyl)lysine <=> [Dihydrolipoyllysine-residue acetyltransferase] S-acetyldihydrolipoyllysine + Thiamin diphosphate (R03270, EC 1.2.4.1). Catalysed by pyruvate dehydrogenase E1 component: aceE.
Step 3: [Dihydrolipoyllysine-residue acetyltransferase] S-acetyldihydrolipoyllysine => Acetyl-CoA + Enzyme N6-(dihydrolipoyl)lysine. Acetyl-CoA + Enzyme N6-(dihydrolipoyl)lysine <=> CoA + [Dihydrolipoyllysine-residue acetyltransferase] S-acetyldihydrolipoyllysine (R02569, EC 2.3.1.12). Catalysed by pyruvate dehydrogenase E2 component (dihydrolipoyllysine-residue acetyltransferase): aceF (JT31_08670).
  Alternative to steps 1-3: Pyruvate => Acetyl-CoA. Pyruvate + CoA + NAD+ <=> Acetyl-CoA + CO2 + NADH + H+ (R00209, EC 1.2.1.104). Catalysed by pyruvate dehydrogenase E1 component: aceE; dihydrolipoyl dehydrogenase: JT31_08665; pyruvate dehydrogenase E2 component (dihydrolipoyllysine-residue acetyltransferase): aceF. Alternatively: 2 Reduced ferredoxin + Acetyl-CoA + CO2 + 2 H+ <=> 2 Oxidized ferredoxin + Pyruvate + CoA (R01196, EC 1.2.7.1). Catalysed by pyruvate-ferredoxin/flavodoxin oxidoreductase: JT31_00370. Alternatively: Pyruvate + CoA + Oxidized flavodoxin <=> Acetyl-CoA + CO2 + Reduced flavodoxin (R10866, EC 1.2.8.1). Catalysed by pyruvate-ferredoxin/flavodoxin oxidoreductase: JT31_00370.
Step 4: Enzyme N6-(dihydrolipoyl)lysine => Enzyme N6-(lipoyl)lysine. Enzyme N6-(dihydrolipoyl)lysine + NAD+ <=> Enzyme N6-(lipoyl)lysine + NADH + H+ (R07618, EC 1.8.1.4). Catalysed by dihydrolipoyl dehydrogenase: JT31_08665.

## Ectoine biosynthesis, aspartate => ectoine (module M00033, partly present)
Step 1: L-Aspartate => 4-Phospho-L-aspartate. ATP + L-Aspartate <=> ADP + 4-Phospho-L-aspartate (R00480, EC 2.7.2.4). Catalysed by aspartate kinase: JT31_11125.
Step 2: 4-Phospho-L-aspartate => L-Aspartate 4-semialdehyde. L-Aspartate 4-semialdehyde + Orthophosphate + NADP+ <=> 4-Phospho-L-aspartate + NADPH + H+ (R02291, EC 1.2.1.11). Catalysed by aspartate-semialdehyde dehydrogenase: JT31_13770.
Step 3: L-Aspartate 4-semialdehyde => L-2,4-Diaminobutanoate. L-Glutamate + L-Aspartate 4-semialdehyde <=> 2-Oxoglutarate + L-2,4-Diaminobutanoate (R06977, EC 2.6.1.76). Catalysed by diaminobutyrate-2-oxoglutarate transaminase: JT31_10940.
Step 4: L-2,4-Diaminobutanoate => N(gamma)-Acetyldiaminobutyrate. Reaction R06978. No gene is listed for this step.
Step 5: N(gamma)-Acetyldiaminobutyrate => Ectoine. Reaction R06979. No gene is listed for this step.

## Isoleucine biosynthesis, pyruvate => 2-oxobutanoate (module M00535, partly present)
Step 1: Pyruvate => (R)-2-Methylmalate. Reaction R07399. No gene is listed for this step.
Step 2: (R)-2-Methylmalate => 2-Methylmaleate. (R)-2-Methylmalate <=> 2-Methylmaleate + H2O (R03896, EC 4.2.1.35). Catalysed by 3-isopropylmalate/(R)-2-methylmalate dehydratase large subunit: JT31_01175, JT31_08870; 3-isopropylmalate/(R)-2-methylmalate dehydratase small subunit: JT31_01180, leuD.
Step 3: 2-Methylmaleate => D-erythro-3-Methylmalate. 2-Methylmaleate + H2O <=> D-erythro-3-Methylmalate (R03898, EC 4.2.1.35). Catalysed by 3-isopropylmalate/(R)-2-methylmalate dehydratase large subunit: JT31_01175, JT31_08870; 3-isopropylmalate/(R)-2-methylmalate dehydratase small subunit: JT31_01180, leuD.
Step 4: D-erythro-3-Methylmalate => 2-Oxobutanoate. 2-Oxobutanoate + CO2 + NADH + H+ <=> D-erythro-3-Methylmalate + NAD+ (R00994, EC 1.1.1.85). Catalysed by 3-isopropylmalate dehydrogenase: JT31_08865.

## Further reactions
  2-Oxoglutarate <=> L-Glutamate. L-Alanine + 2-Oxoglutarate <=> Pyruvate + L-Glutamate (R00258, EC 2.6.1.2). Catalysed by alanine-synthesizing transaminase: JT31_19460.
  Links 2-Oxoglutarate + L-Phenylalanine and L-Glutamate + Phenylpyruvate. L-Phenylalanine + 2-Oxoglutarate <=> Phenylpyruvate + L-Glutamate (R00694, EC 2.6.1.1). Catalysed by aspartate aminotransferase: JT31_05090.
  Links 2-Oxoglutarate + L-Tyrosine and L-Glutamate + 3-(4-Hydroxyphenyl)pyruvate. L-Tyrosine + 2-Oxoglutarate <=> 3-(4-Hydroxyphenyl)pyruvate + L-Glutamate (R00734, EC 2.6.1.1). Catalysed by aspartate aminotransferase: JT31_05090.
  2-Oxoglutarate => Succinyl-CoA. 2-Oxoglutarate + CoA + NAD+ <=> Succinyl-CoA + CO2 + NADH + H+ (R08549, EC 1.2.1.105). Catalysed by 2-oxoglutarate dehydrogenase E1 component: JT31_06215; dihydrolipoyl dehydrogenase: JT31_08665; 2-oxoglutarate dehydrogenase E2 component (dihydrolipoamide succinyltransferase): JT31_06210.
  2-Oxoadipate => Glutaryl-CoA. 2-Oxoadipate + CoA + NAD+ <=> Glutaryl-CoA + CO2 + NADH + H+ (R01933, EC 1.2.1.-). Catalysed by dihydrolipoyl dehydrogenase: JT31_08665; 2-oxoglutarate dehydrogenase E2 component (dihydrolipoamide succinyltransferase): JT31_06210.
  (S)-2-Acetolactate => (R)-Acetoin. (S)-2-Acetolactate <=> (R)-Acetoin + CO2 (R02948, EC 4.1.1.5). Catalysed by acetolactate decarboxylase: JT31_02460.
  3-Methyl-2-oxobutanoic acid => 2-Methylpropanoyl-CoA. 3-Methyl-2-oxobutanoic acid + CoA + NAD+ <=> 2-Methylpropanoyl-CoA + CO2 + NADH + H+ (R01210, EC 1.2.1.25). Catalysed by dihydrolipoyl dehydrogenase: JT31_08665.
  2-Oxobutanoate <=> (S)-2-Aminobutanoate. (S)-2-Aminobutanoate + 2-Oxoglutarate <=> 2-Oxobutanoate + L-Glutamate (R10991, EC 2.6.1.42). Catalysed by branched-chain amino acid aminotransferase: JT31_11765.
  (S)-3-Methyl-2-oxopentanoic acid => (S)-2-Methylbutanoyl-CoA. (S)-3-Methyl-2-oxopentanoic acid + CoA + NAD+ <=> (S)-2-Methylbutanoyl-CoA + CO2 + NADH + H+ (R03171, EC 1.2.1.25). Catalysed by dihydrolipoyl dehydrogenase: JT31_08665.
  Oxaloacetate <=> L-Aspartate. L-Aspartate + 2-Oxoglutarate <=> Oxaloacetate + L-Glutamate (R00355, EC 2.6.1.1). Catalysed by aspartate aminotransferase: JT31_05090.
  alpha-Isopropylmalate => (2R,3S)-3-Isopropylmalate. (2R,3S)-3-Isopropylmalate <=> alpha-Isopropylmalate (R10170, EC 4.2.1.33). Catalysed by 3-isopropylmalate/(R)-2-methylmalate dehydratase large subunit: JT31_01175, JT31_08870; 3-isopropylmalate/(R)-2-methylmalate dehydratase small subunit: JT31_01180, leuD.
  (2R,3S)-3-Isopropylmalate => 4-Methyl-2-oxopentanoate. (2R,3S)-3-Isopropylmalate + NAD+ <=> 4-Methyl-2-oxopentanoate + CO2 + NADH + H+ (R10052, EC 1.1.1.85). Catalysed by 3-isopropylmalate dehydrogenase: JT31_08865.
  4-Methyl-2-oxopentanoate <=> L-Leucine. L-Leucine + 2-Oxoglutarate <=> 4-Methyl-2-oxopentanoate + L-Glutamate (R01090, EC 2.6.1.42). Catalysed by branched-chain amino acid aminotransferase: JT31_11765.
  4-Methyl-2-oxopentanoate => 3-Methylbutanoyl-CoA. 4-Methyl-2-oxopentanoate + CoA + NAD+ <=> 3-Methylbutanoyl-CoA + CO2 + NADH + H+ (R01651, EC 1.2.1.25). Catalysed by dihydrolipoyl dehydrogenase: JT31_08665.
  2-(2'-Methylthio)ethylmalic acid <=> 3-(2'-Methylthio)ethylmalic acid (R08620, EC 4.2.1.170). Catalysed by 3-isopropylmalate/(R)-2-methylmalate dehydratase large subunit: JT31_01175, JT31_08870.
  Links 2-Oxo-5-methylthiopentanoic acid and Homomethionine. 2-Oxo-5-methylthiopentanoic acid + L-Amino acid <=> Homomethionine + 2-Oxo acid (R08622, EC 2.6.1.-). Catalysed by branched-chain amino acid aminotransferase: JT31_11765.
  2-(3'-Methylthio)propylmalic acid <=> 3-(3'-Methylthio)propylmalic acid (R08624, EC 4.2.1.170). Catalysed by 3-isopropylmalate/(R)-2-methylmalate dehydratase large subunit: JT31_01175, JT31_08870.
  Links 2-Oxo-6-methylthiohexanoic acid and Dihomomethionine. 2-Oxo-6-methylthiohexanoic acid + L-Amino acid <=> Dihomomethionine + 2-Oxo acid (R08626, EC 2.6.1.-). Catalysed by branched-chain amino acid aminotransferase: JT31_11765.
  2-(4'-Methylthio)butylmalic acid <=> 3-(4'-Methylthio)butylmalic acid (R08628, EC 4.2.1.170). Catalysed by 3-isopropylmalate/(R)-2-methylmalate dehydratase large subunit: JT31_01175, JT31_08870.
  2-(5'-Methylthio)pentylmalic acid <=> 3-(5'-Methylthio)pentylmalic acid (R08634, EC 4.2.1.170). Catalysed by 3-isopropylmalate/(R)-2-methylmalate dehydratase large subunit: JT31_01175, JT31_08870.
  2-(6'-Methylthio)hexylmalic acid <=> 3-(6'-Methylthio)hexylmalic acid (R08641, EC 4.2.1.170). Catalysed by 3-isopropylmalate/(R)-2-methylmalate dehydratase large subunit: JT31_01175, JT31_08870.
  2-(7'-Methylthio)heptylmalic acid <=> 3-(7'-Methylthio)heptylmalic acid (R08645, EC 4.2.1.170). Catalysed by 3-isopropylmalate/(R)-2-methylmalate dehydratase large subunit: JT31_01175, JT31_08870.

## Modules complete in this genome
  Valine/isoleucine biosynthesis, pyruvate => valine / 2-oxobutanoate => isoleucine (M00019)
  Ornithine biosynthesis, glutamate => ornithine (M00028)
  Citrate cycle, first carbon oxidation, oxaloacetate => 2-oxoglutarate (M00010)
  Citrate cycle, second carbon oxidation, 2-oxoglutarate => oxaloacetate (M00011)
  Leucine biosynthesis, 2-oxoisovalerate => 2-oxoisocaproate (M00432)
  Pyruvate oxidation, pyruvate => acetyl-CoA (M00307)

## Related pathways
  Citrate cycle (TCA cycle); Arginine biosynthesis; Alanine, aspartate and glutamate metabolism; Glycine, serine and threonine metabolism; Cysteine and methionine metabolism; Valine, leucine and isoleucine biosynthesis; Lysine biosynthesis; Lysine degradation; Pyruvate metabolism; Propanoate metabolism; Methane metabolism
